Pentose phosphate pathway - Wolbachia endosymbiont of Corcyra cephalonica
KEGG pathway wee00030
Organism: Wolbachia endosymbiont of Corcyra cephalonica (Prokaryotes > Bacteria > Alphaproteobacteria > Wolbachia)
The steps and any description are KEGG's general ones. This genome's genes are matched to them by orthology.
Class: Metabolism > Carbohydrate metabolism

Pentose phosphate pathway, non-oxidative phase, fructose-6P => ribose-5P (module M00007, partly present):
1. D-Fructose 6-phosphate + D-Glyceraldehyde 3-phosphate <=> D-Erythrose 4-phosphate + D-Xylulose 5-phosphate (R01067, EC 2.2.1.1). Catalysed by transketolase: tkt (LOK48_01085).
2. D-Erythrose 4-phosphate + D-Fructose 6-phosphate <=> Sedoheptulose 7-phosphate + D-Glyceraldehyde 3-phosphate. Sedoheptulose 7-phosphate + D-Glyceraldehyde 3-phosphate <=> D-Erythrose 4-phosphate + D-Fructose 6-phosphate (R08575, EC 2.2.1.2). Catalysed by transaldolase: fsa (LOK48_01765).
3. Sedoheptulose 7-phosphate + D-Glyceraldehyde 3-phosphate <=> D-Ribose 5-phosphate + D-Xylulose 5-phosphate (R01641, EC 2.2.1.1). Catalysed by transketolase: tkt.
4. D-Xylulose 5-phosphate <=> D-Ribulose 5-phosphate. D-Ribulose 5-phosphate <=> D-Xylulose 5-phosphate (R01529, EC 5.1.3.1). Catalysed by ribulose-phosphate 3-epimerase: rpe (LOK48_03505).
5. D-Ribulose 5-phosphate <=> D-Ribose 5-phosphate. Reaction R01056. No gene is listed for this step.

Further reactions:
- D-Fructose 1,6-bisphosphate <=> D-Glyceraldehyde 3-phosphate. D-Fructose 1,6-bisphosphate <=> Glycerone phosphate + D-Glyceraldehyde 3-phosphate (R01068, EC 4.1.2.13). Catalysed by fructose-bisphosphate aldolase, class I: LOK48_05460.
- D-Ribose 5-phosphate <=> 5-Phospho-alpha-D-ribose 1-diphosphate. ATP + D-Ribose 5-phosphate <=> AMP + 5-Phospho-alpha-D-ribose 1-diphosphate (R01049, EC 2.7.6.1). Catalysed by ribose-phosphate pyrophosphokinase: LOK48_01065.
- D-Fructose 1,6-bisphosphate => D-Fructose 6-phosphate. D-Fructose 1,6-bisphosphate + H2O <=> D-Fructose 6-phosphate + Orthophosphate (R00762, EC 3.1.3.11). Catalysed by fructose-1,6-bisphosphatase II: glpX (LOK48_00285).

Modules complete in this genome:
- PRPP biosynthesis, ribose-5P => PRPP (M00005)
